Pathway: Biosynthesis of secondary metabolites - Mangrovibacillus cuniculi (part 1 of 2)
KEGG pathway mcui01110
Organism: Mangrovibacillus cuniculi (Prokaryotes > Bacteria > Bacilli > Mangrovibacillus)
Projected from a reference pathway through KEGG orthologs, so not all of it need apply to this organism.
Class: Pathway map

Histidine biosynthesis, PRPP => histidine (module M00026, complete in this genome):
Step 1: 5-Phospho-alpha-D-ribose 1-diphosphate <=> 1-(5-Phospho-D-ribosyl)-ATP. 1-(5-Phospho-D-ribosyl)-ATP + Diphosphate <=> ATP + 5-Phospho-alpha-D-ribose 1-diphosphate (R01071, EC 2.4.2.17). Catalysed by ATP phosphoribosyltransferase: G8O30_11145; ATP phosphoribosyltransferase regulatory subunit: G8O30_11150.
Step 2: 1-(5-Phospho-D-ribosyl)-ATP <=> Phosphoribosyl-AMP. 1-(5-Phospho-D-ribosyl)-ATP + H2O <=> Phosphoribosyl-AMP + Diphosphate (R04035, EC 3.6.1.31). Catalysed by phosphoribosyl-AMP cyclohydrolase / phosphoribosyl-ATP pyrophosphohydrolase: G8O30_11115.
Step 3: Phosphoribosyl-AMP <=> 5-(5-Phospho-D-ribosylaminoformimino)-1-(5-phosphoribosyl)-imidazole-4-carboxamide. Phosphoribosyl-AMP + H2O <=> 5-(5-Phospho-D-ribosylaminoformimino)-1-(5-phosphoribosyl)-imidazole-4-carboxamide (R04037, EC 3.5.4.19). Catalysed by phosphoribosyl-AMP cyclohydrolase / phosphoribosyl-ATP pyrophosphohydrolase: G8O30_11115.
Step 4: 5-(5-Phospho-D-ribosylaminoformimino)-1-(5-phosphoribosyl)-imidazole-4-carboxamide <=> N-(5'-Phospho-D-1'-ribulosylformimino)-5-amino-1-(5''-phospho-D-ribosyl)-4-imidazolecarboxamide (R04640, EC 5.3.1.16). Catalysed by phosphoribosylformimino-5-aminoimidazole carboxamide ribotide isomerase: hisA (G8O30_11125).
Step 5: N-(5'-Phospho-D-1'-ribulosylformimino)-5-amino-1-(5''-phospho-D-ribosyl)-4-imidazolecarboxamide <=> D-erythro-1-(Imidazol-4-yl)glycerol 3-phosphate. N-(5'-Phospho-D-1'-ribulosylformimino)-5-amino-1-(5''-phospho-D-ribosyl)-4-imidazolecarboxamide + L-Glutamine <=> D-erythro-1-(Imidazol-4-yl)glycerol 3-phosphate + 1-(5'-Phosphoribosyl)-5-amino-4-imidazolecarboxamide + L-Glutamate (R04558, EC 4.3.2.10). Catalysed by imidazole glycerol-phosphate synthase subunit HisF: hisF (G8O30_11120); imidazole glycerol-phosphate synthase subunit HisH: hisH (G8O30_11130).
Step 6: D-erythro-1-(Imidazol-4-yl)glycerol 3-phosphate <=> 3-(Imidazol-4-yl)-2-oxopropyl phosphate. D-erythro-1-(Imidazol-4-yl)glycerol 3-phosphate <=> 3-(Imidazol-4-yl)-2-oxopropyl phosphate + H2O (R03457, EC 4.2.1.19). Catalysed by imidazoleglycerol-phosphate dehydratase: hisB (G8O30_11135).
Step 7: 3-(Imidazol-4-yl)-2-oxopropyl phosphate <=> L-Histidinol phosphate. L-Histidinol phosphate + 2-Oxoglutarate <=> 3-(Imidazol-4-yl)-2-oxopropyl phosphate + L-Glutamate (R03243, EC 2.6.1.9). Catalysed by histidinol-phosphate aminotransferase: G8O30_06830.
Step 8: L-Histidinol phosphate <=> L-Histidinol. L-Histidinol phosphate + H2O <=> L-Histidinol + Orthophosphate (R03013, EC 3.1.3.15). Catalysed by histidinol-phosphatase (PHP family): hisJ (G8O30_09790).
Step 9: L-Histidinol <=> L-Histidinal. L-Histidinol + NAD+ <=> L-Histidinal + NADH + H+ (R03012, EC 1.1.1.23). Catalysed by histidinol dehydrogenase: hisD (G8O30_11140).
Step 10: L-Histidinal <=> L-Histidine. L-Histidinal + H2O + NAD+ <=> L-Histidine + NADH + H+ (R01163, EC 1.1.1.23). Catalysed by histidinol dehydrogenase: hisD.

Riboflavin biosynthesis, plants and bacteria, GTP => riboflavin/FMN/FAD (module M00125, complete in this genome):
Step 1: GTP <=> 2,5-Diamino-6-(5-phospho-D-ribosylamino)pyrimidin-4(3H)-one. GTP + 4 H2O <=> Formate + 2,5-Diamino-6-(5-phospho-D-ribosylamino)pyrimidin-4(3H)-one + 2 Orthophosphate (R00425, EC 3.5.4.25). Catalysed by 3,4-dihydroxy 2-butanone 4-phosphate synthase / GTP cyclohydrolase II: G8O30_06205.
Step 2: 2,5-Diamino-6-(5-phospho-D-ribosylamino)pyrimidin-4(3H)-one <=> 5-Amino-6-(5'-phosphoribosylamino)uracil. 2,5-Diamino-6-(5-phospho-D-ribosylamino)pyrimidin-4(3H)-one + H2O <=> 5-Amino-6-(5'-phosphoribosylamino)uracil + Ammonia (R03459, EC 3.5.4.26). Catalysed by diaminohydroxyphosphoribosylaminopyrimidine deaminase / 5-amino-6-(5-phosphoribosylamino)uracil reductase: ribD (G8O30_06215).
Step 3: 5-Amino-6-(5'-phosphoribosylamino)uracil <=> 5-Amino-6-(5'-phospho-D-ribitylamino)uracil. 5-Amino-6-(5'-phospho-D-ribitylamino)uracil + NADP+ <=> 5-Amino-6-(5'-phosphoribosylamino)uracil + NADPH + H+ (R03458, EC 1.1.1.193). Catalysed by diaminohydroxyphosphoribosylaminopyrimidine deaminase / 5-amino-6-(5-phosphoribosylamino)uracil reductase: ribD.
Step 4: 5-Amino-6-(5'-phospho-D-ribitylamino)uracil <=> 5-Amino-6-(1-D-ribitylamino)uracil. 5-Amino-6-(5'-phospho-D-ribitylamino)uracil + H2O <=> 5-Amino-6-(1-D-ribitylamino)uracil + Orthophosphate (R07280, EC 3.1.3.104). Catalysed by 5-amino-6-(5-phospho-D-ribitylamino)uracil phosphatase: G8O30_03310.
Step 5: New starting compound: D-Ribulose 5-phosphate <=> L-3,4-Dihydroxybutan-2-one 4-phosphate. D-Ribulose 5-phosphate <=> L-3,4-Dihydroxybutan-2-one 4-phosphate + Formate (R07281, EC 4.1.99.12). Catalysed by 3,4-dihydroxy 2-butanone 4-phosphate synthase / GTP cyclohydrolase II: G8O30_06205.
Step 6: 5-Amino-6-(1-D-ribitylamino)uracil + L-3,4-Dihydroxybutan-2-one 4-phosphate <=> 6,7-Dimethyl-8-(D-ribityl)lumazine. 5-Amino-6-(1-D-ribitylamino)uracil + L-3,4-Dihydroxybutan-2-one 4-phosphate <=> 6,7-Dimethyl-8-(D-ribityl)lumazine + 2 H2O + Orthophosphate (R04457, EC 2.5.1.78). Catalysed by 6,7-dimethyl-8-ribityllumazine synthase: G8O30_06200.
Step 7: 6,7-Dimethyl-8-(D-ribityl)lumazine <=> Riboflavin. 2 6,7-Dimethyl-8-(D-ribityl)lumazine <=> Riboflavin + 5-Amino-6-(1-D-ribitylamino)uracil (R00066, EC 2.5.1.9). Catalysed by riboflavin synthase: ribE (G8O30_06210).
Step 8: Riboflavin <=> FMN. ATP + Riboflavin <=> ADP + FMN (R00549, EC 2.7.1.26). Catalysed by riboflavin kinase / FMN adenylyltransferase: ribF (G8O30_05115).
Step 9: FMN <=> FAD. ATP + FMN <=> Diphosphate + FAD (R00161, EC 2.7.7.2). Catalysed by riboflavin kinase / FMN adenylyltransferase: ribF.

Menaquinone biosynthesis, chorismate (+ polyprenyl-PP) => menaquinol (module M00116, complete in this genome):
Step 1: Chorismate <=> Isochorismate (R01717, EC 5.4.4.2). Catalysed by menaquinone-specific isochorismate synthase: G8O30_10230.
Step 2: Isochorismate <=> 2-Succinyl-5-enolpyruvyl-6-hydroxy-3-cyclohexene-1-carboxylate. Isochorismate + 2-Oxoglutarate <=> 2-Succinyl-5-enolpyruvyl-6-hydroxy-3-cyclohexene-1-carboxylate + CO2 (R08165, EC 2.2.1.9). Catalysed by 2-succinyl-5-enolpyruvyl-6-hydroxy-3-cyclohexene-1-carboxylate synthase: menD (G8O30_10225).
Step 3: 2-Succinyl-5-enolpyruvyl-6-hydroxy-3-cyclohexene-1-carboxylate <=> (1R,6R)-6-Hydroxy-2-succinylcyclohexa-2,4-diene-1-carboxylate. 2-Succinyl-5-enolpyruvyl-6-hydroxy-3-cyclohexene-1-carboxylate <=> (1R,6R)-6-Hydroxy-2-succinylcyclohexa-2,4-diene-1-carboxylate + Pyruvate (R08166, EC 4.2.99.20). Catalysed by 2-succinyl-6-hydroxy-2,4-cyclohexadiene-1-carboxylate synthase: menH (G8O30_10220).
Step 4: (1R,6R)-6-Hydroxy-2-succinylcyclohexa-2,4-diene-1-carboxylate <=> 2-Succinylbenzoate. 2-Succinylbenzoate + H2O <=> (1R,6R)-6-Hydroxy-2-succinylcyclohexa-2,4-diene-1-carboxylate (R04031, EC 4.2.1.113). Catalysed by o-succinylbenzoate synthase: menC (G8O30_10205).
Step 5: 2-Succinylbenzoate <=> 2-Succinylbenzoyl-CoA. ATP + 2-Succinylbenzoate + CoA <=> AMP + Diphosphate + 2-Succinylbenzoyl-CoA (R04030, EC 6.2.1.26). Catalysed by o-succinylbenzoate---CoA ligase: menE (G8O30_10210).
Step 6: 2-Succinylbenzoyl-CoA <=> 1,4-Dihydroxy-2-naphthoyl-CoA. 2-Succinylbenzoyl-CoA <=> 1,4-Dihydroxy-2-naphthoyl-CoA + H2O (R07263, EC 4.1.3.36). Catalysed by naphthoate synthase: menB (G8O30_10215).
Step 7: 1,4-Dihydroxy-2-naphthoyl-CoA <=> 1,4-Dihydroxy-2-naphthoate. 1,4-Dihydroxy-2-naphthoyl-CoA + H2O <=> 1,4-Dihydroxy-2-naphthoate + CoA (R07262, EC 3.1.2.28). Catalysed by 1,4-dihydroxy-2-naphthoyl-CoA hydrolase: G8O30_10515.
Step 8: 1,4-Dihydroxy-2-naphthoate + all-trans-Polyprenyl diphosphate <=> Demethylmenaquinol. all-trans-Polyprenyl diphosphate + 1,4-Dihydroxy-2-naphthoate <=> Demethylmenaquinol + Diphosphate + CO2 (R10757, EC 2.5.1.74). Catalysed by 1,4-dihydroxy-2-naphthoate polyprenyltransferase: G8O30_10235.
Step 9: Demethylmenaquinol <=> Menaquinol. Demethylmenaquinol + S-Adenosyl-L-methionine <=> Menaquinol + S-Adenosyl-L-homocysteine (R09736, EC 2.1.1.163). Catalysed by demethylmenaquinone methyltransferase / 2-methoxy-6-polyprenyl-1,4-benzoquinol methylase: G8O30_06865.

Shikimate pathway, phosphoenolpyruvate + erythrose-4P => chorismate (module M00022, complete in this genome):
Step 1: Phosphoenolpyruvate + D-Erythrose 4-phosphate <=> 2-Dehydro-3-deoxy-D-arabino-heptonate 7-phosphate. Phosphoenolpyruvate + D-Erythrose 4-phosphate + H2O <=> 2-Dehydro-3-deoxy-D-arabino-heptonate 7-phosphate + Orthophosphate (R01826, EC 2.5.1.54). Catalysed by 3-deoxy-7-phosphoheptulonate synthase / chorismate mutase: aroF (G8O30_09870).
Step 2: 2-Dehydro-3-deoxy-D-arabino-heptonate 7-phosphate <=> 3-Dehydroquinate. 2-Dehydro-3-deoxy-D-arabino-heptonate 7-phosphate <=> 3-Dehydroquinate + Orthophosphate (R03083, EC 4.2.3.4). Catalysed by 3-dehydroquinate synthase: G8O30_06840.
Step 3: 3-Dehydroquinate <=> 3-Dehydroshikimate. 3-Dehydroquinate <=> 3-Dehydroshikimate + H2O (R03084, EC 4.2.1.10). Catalysed by 3-dehydroquinate dehydratase II: aroQ (G8O30_07610).
Step 4: 3-Dehydroshikimate <=> Shikimate. Shikimate + NADP+ <=> 3-Dehydroshikimate + NADPH + H+ (R02413, EC 1.1.1.25). Catalysed by shikimate dehydrogenase: aroE (G8O30_08275).
Step 5: Shikimate <=> Shikimate 3-phosphate. ATP + Shikimate <=> ADP + Shikimate 3-phosphate (R02412, EC 2.7.1.71). Catalysed by shikimate kinase: G8O30_07720.
Step 6: Shikimate 3-phosphate <=> 5-O-(1-Carboxyvinyl)-3-phosphoshikimate. Phosphoenolpyruvate + Shikimate 3-phosphate <=> Orthophosphate + 5-O-(1-Carboxyvinyl)-3-phosphoshikimate (R03460, EC 2.5.1.19). Catalysed by 3-phosphoshikimate 1-carboxyvinyltransferase: aroA (G8O30_06820).
Step 7: 5-O-(1-Carboxyvinyl)-3-phosphoshikimate <=> Chorismate. 5-O-(1-Carboxyvinyl)-3-phosphoshikimate <=> Chorismate + Orthophosphate (R01714, EC 4.2.3.5). Catalysed by chorismate synthase: aroC (G8O30_06845).

Tryptophan biosynthesis, chorismate => tryptophan (module M00023, complete in this genome):
Step 1: Chorismate <=> Anthranilate. Chorismate + Ammonia <=> Anthranilate + Pyruvate + H2O (R00985, EC 4.1.3.27). Catalysed by anthranilate synthase component I: trpE (G8O30_06155); anthranilate synthase component II: G8O30_06150. Alternatively: Chorismate + L-Glutamine <=> Anthranilate + Pyruvate + L-Glutamate (R00986, EC 4.1.3.27). Catalysed by anthranilate synthase component I: trpE; anthranilate synthase component II: G8O30_06150.
Step 2: Anthranilate <=> N-(5-Phospho-D-ribosyl)anthranilate. N-(5-Phospho-D-ribosyl)anthranilate + Diphosphate <=> Anthranilate + 5-Phospho-alpha-D-ribose 1-diphosphate (R01073, EC 2.4.2.18). Catalysed by anthranilate phosphoribosyltransferase: trpD (G8O30_06145).
Step 3: N-(5-Phospho-D-ribosyl)anthranilate <=> 1-(2-Carboxyphenylamino)-1-deoxy-D-ribulose 5-phosphate (R03509, EC 5.3.1.24). Catalysed by phosphoribosylanthranilate isomerase: G8O30_06135.
Step 4: 1-(2-Carboxyphenylamino)-1-deoxy-D-ribulose 5-phosphate <=> Indoleglycerol phosphate. 1-(2-Carboxyphenylamino)-1-deoxy-D-ribulose 5-phosphate <=> Indoleglycerol phosphate + CO2 + H2O (R03508, EC 4.1.1.48). Catalysed by indole-3-glycerol phosphate synthase: trpC (G8O30_06140).
Step 5: Indoleglycerol phosphate <=> L-Tryptophan. L-Serine + Indoleglycerol phosphate <=> L-Tryptophan + D-Glyceraldehyde 3-phosphate + H2O (R02722, EC 4.2.1.20). Catalysed by tryptophan synthase alpha chain: G8O30_06125; tryptophan synthase beta chain: trpB (G8O30_06130).

Threonine biosynthesis, aspartate => homoserine => threonine (module M00018, complete in this genome):
Step 1: L-Aspartate <=> 4-Phospho-L-aspartate. ATP + L-Aspartate <=> ADP + 4-Phospho-L-aspartate (R00480, EC 2.7.2.4). Catalysed by aspartate kinase: G8O30_09360.
Step 2: 4-Phospho-L-aspartate <=> L-Aspartate 4-semialdehyde. L-Aspartate 4-semialdehyde + Orthophosphate + NADP+ <=> 4-Phospho-L-aspartate + NADPH + H+ (R02291, EC 1.2.1.11). Catalysed by aspartate-semialdehyde dehydrogenase: asd (G8O30_05150).
Step 3: L-Aspartate 4-semialdehyde <=> L-Homoserine. L-Homoserine + NAD+ <=> L-Aspartate 4-semialdehyde + NADH + H+ (R01773, EC 1.1.1.3). Catalysed by homoserine dehydrogenase: G8O30_11240. Alternatively: L-Homoserine + NADP+ <=> L-Aspartate 4-semialdehyde + NADPH + H+ (R01775, EC 1.1.1.3). Catalysed by homoserine dehydrogenase: G8O30_11240.
Step 4: L-Homoserine <=> O-Phospho-L-homoserine. ATP + L-Homoserine <=> ADP + O-Phospho-L-homoserine (R01771, EC 2.7.1.39). Catalysed by homoserine kinase: G8O30_05310.
Step 5: O-Phospho-L-homoserine <=> L-Threonine. O-Phospho-L-homoserine + H2O <=> L-Threonine + Orthophosphate (R01466, EC 4.2.3.1). Catalysed by threonine synthase: G8O30_05305.

Pantothenate biosynthesis, valine/L-aspartate => pantothenate (module M00119, complete in this genome):
Step 1: L-Valine <=> 3-Methyl-2-oxobutanoic acid. L-Valine + 2-Oxoglutarate <=> 3-Methyl-2-oxobutanoic acid + L-Glutamate (R01214, EC 2.6.1.42). Catalysed by branched-chain amino acid aminotransferase: G8O30_12910.
Step 2: 3-Methyl-2-oxobutanoic acid <=> 2-Dehydropantoate. 5,10-Methylenetetrahydrofolate + 3-Methyl-2-oxobutanoic acid + H2O <=> Tetrahydrofolate + 2-Dehydropantoate (R01226, EC 2.1.2.11). Catalysed by 3-methyl-2-oxobutanoate hydroxymethyltransferase: panB (G8O30_06725).
Step 3: 2-Dehydropantoate <=> (R)-Pantoate. (R)-Pantoate + NADP+ <=> 2-Dehydropantoate + NADPH + H+ (R02472, EC 1.1.1.169). Catalysed by 2-dehydropantoate 2-reductase: G8O30_04370.
Step 4: New starting compound: L-Aspartate <=> beta-Alanine. L-Aspartate <=> beta-Alanine + CO2 (R00489, EC 4.1.1.11). Catalysed by aspartate 1-decarboxylase: panD (G8O30_06715).
Step 5: (R)-Pantoate + beta-Alanine <=> Pantothenate. ATP + (R)-Pantoate + beta-Alanine <=> AMP + Diphosphate + Pantothenate (R02473, EC 6.3.2.1). Catalysed by pantoate--beta-alanine ligase: G8O30_06720.

C10-C20 isoprenoid biosynthesis, bacteria (module M00364, complete in this genome):
Step 1: Dimethylallyl diphosphate + Isopentenyl diphosphate <=> Geranyl diphosphate. Dimethylallyl diphosphate + Isopentenyl diphosphate <=> Diphosphate + Geranyl diphosphate (R01658, EC 2.5.1.1). Catalysed by geranylgeranyl diphosphate synthase, type II: G8O30_07515.
Step 2: Geranyl diphosphate + Isopentenyl diphosphate <=> trans,trans-Farnesyl diphosphate. Geranyl diphosphate + Isopentenyl diphosphate <=> Diphosphate + trans,trans-Farnesyl diphosphate (R02003, EC 2.5.1.10). Catalysed by geranylgeranyl diphosphate synthase, type II: G8O30_07515.
Step 3: trans,trans-Farnesyl diphosphate + Isopentenyl diphosphate <=> Geranylgeranyl diphosphate. trans,trans-Farnesyl diphosphate + Isopentenyl diphosphate <=> Diphosphate + Geranylgeranyl diphosphate (R02061, EC 2.5.1.29). Catalysed by geranylgeranyl diphosphate synthase, type II: G8O30_07515.

Cysteine biosynthesis, serine => cysteine (module M00021, complete in this genome):
Step 1: L-Serine <=> O-Acetyl-L-serine. L-Serine + Acetyl-CoA <=> O-Acetyl-L-serine + CoA (R00586, EC 2.3.1.30). Catalysed by serine O-acetyltransferase: cysE (G8O30_14255).
Step 2: O-Acetyl-L-serine + Hydrogen sulfide <=> L-Cysteine. O-Acetyl-L-serine + Hydrogen sulfide <=> L-Cysteine + Acetate (R00897, EC 2.5.1.47). Catalysed by cysteine synthase: cysK (G8O30_09980), cysK (G8O30_14070).

Heme biosynthesis, plants and bacteria, glutamate => heme (module M00121, partly present):
Step 1: L-Glutamate <=> L-Glutamyl-tRNA(Glu). Reaction R05578. No gene is listed for this step.
Step 2: L-Glutamyl-tRNA(Glu) <=> (S)-4-Amino-5-oxopentanoate. L-Glutamyl-tRNA(Glu) + NADPH + H+ <=> (S)-4-Amino-5-oxopentanoate + tRNA(Glu) + NADP+ (R04109, EC 1.2.1.70). Catalysed by glutamyl-tRNA reductase: G8O30_08910.
Step 3: (S)-4-Amino-5-oxopentanoate <=> 5-Aminolevulinate. 5-Aminolevulinate <=> (S)-4-Amino-5-oxopentanoate (R02272, EC 5.4.3.8). Catalysed by glutamate-1-semialdehyde 2,1-aminomutase: G8O30_01800, hemL (G8O30_08885).
Step 4: 5-Aminolevulinate <=> Porphobilinogen. 2 5-Aminolevulinate <=> Porphobilinogen + 2 H2O (R00036, EC 4.2.1.24). Catalysed by porphobilinogen synthase: hemB (G8O30_08890).
Step 5: Porphobilinogen <=> Hydroxymethylbilane. 4 Porphobilinogen + H2O <=> Hydroxymethylbilane + 4 Ammonia (R00084, EC 2.5.1.61). Catalysed by hydroxymethylbilane synthase: hemC (G8O30_08900).
Step 6: Hydroxymethylbilane <=> Uroporphyrinogen III. Hydroxymethylbilane <=> Uroporphyrinogen III + H2O (R03165, EC 4.2.1.75). Catalysed by uroporphyrinogen-III synthase: G8O30_08895.
Step 7: Uroporphyrinogen III <=> Coproporphyrinogen III. Uroporphyrinogen III <=> Coproporphyrinogen III + 4 CO2 (R03197, EC 4.1.1.37). Catalysed by uroporphyrinogen decarboxylase: hemE (G8O30_03055).
Step 8: Coproporphyrinogen III <=> Protoporphyrinogen IX. Coproporphyrinogen III + 2 S-Adenosyl-L-methionine <=> Protoporphyrinogen IX + 2 CO2 + 2 L-Methionine + 2 5'-Deoxyadenosine (R06895, EC 1.3.98.3). Catalysed by oxygen-independent coproporphyrinogen III oxidase: G8O30_02880.
Step 9: Protoporphyrinogen IX <=> Protoporphyrin. Protoporphyrinogen IX + 3 Oxygen <=> Protoporphyrin + 3 Hydrogen peroxide (R03222, EC 1.3.3.4). Catalysed by protoporphyrinogen/coproporphyrinogen III oxidase: hemY (G8O30_03065).
Step 10: Protoporphyrin <=> Heme. Protoporphyrin + Fe2+ <=> Heme + 2 H+ (R00310, EC 4.98.1.1). Catalysed by protoporphyrin/coproporphyrin ferrochelatase: hemH (G8O30_03060).

C5 isoprenoid biosynthesis, non-mevalonate pathway (module M00096, partly present):
Step 1: D-Glyceraldehyde 3-phosphate + Pyruvate <=> 1-Deoxy-D-xylulose 5-phosphate. Reaction R05636. No gene is listed for this step.
Step 2: 1-Deoxy-D-xylulose 5-phosphate <=> 2-C-Methyl-D-erythritol 4-phosphate. 2-C-Methyl-D-erythritol 4-phosphate + NADP+ <=> 1-Deoxy-D-xylulose 5-phosphate + NADPH + H+ (R05688, EC 1.1.1.267). Catalysed by 1-deoxy-D-xylulose-5-phosphate reductoisomerase: G8O30_05055.
Step 3: 2-C-Methyl-D-erythritol 4-phosphate <=> 4-(Cytidine 5'-diphospho)-2-C-methyl-D-erythritol. 2-C-Methyl-D-erythritol 4-phosphate + CTP <=> 4-(Cytidine 5'-diphospho)-2-C-methyl-D-erythritol + Diphosphate (R05633, EC 2.7.7.60). Catalysed by 2-C-methyl-D-erythritol 4-phosphate cytidylyltransferase: ispD (G8O30_14240).
Step 4: 4-(Cytidine 5'-diphospho)-2-C-methyl-D-erythritol <=> 2-Phospho-4-(cytidine 5'-diphospho)-2-C-methyl-D-erythritol. 4-(Cytidine 5'-diphospho)-2-C-methyl-D-erythritol + ATP <=> 2-Phospho-4-(cytidine 5'-diphospho)-2-C-methyl-D-erythritol + ADP (R05634, EC 2.7.1.148). Catalysed by 4-diphosphocytidyl-2-C-methyl-D-erythritol kinase: G8O30_13930.
Step 5: 2-Phospho-4-(cytidine 5'-diphospho)-2-C-methyl-D-erythritol <=> 2-C-Methyl-D-erythritol 2,4-cyclodiphosphate. 2-Phospho-4-(cytidine 5'-diphospho)-2-C-methyl-D-erythritol <=> 2-C-Methyl-D-erythritol 2,4-cyclodiphosphate + CMP (R05637, EC 4.6.1.12). Catalysed by 2-C-methyl-D-erythritol 2,4-cyclodiphosphate synthase: G8O30_14245.
Step 6: 2-C-Methyl-D-erythritol 2,4-cyclodiphosphate <=> 1-Hydroxy-2-methyl-2-butenyl 4-diphosphate. 2-C-Methyl-D-erythritol 2,4-cyclodiphosphate + 2 Reduced ferredoxin <=> 1-Hydroxy-2-methyl-2-butenyl 4-diphosphate + H2O + 2 Oxidized ferredoxin (R08689, EC 1.17.7.1). Catalysed by (E)-4-hydroxy-3-methylbut-2-enyl-diphosphate synthase: ispG (G8O30_07935). Alternatively: 1-Hydroxy-2-methyl-2-butenyl 4-diphosphate + H2O + Oxidized flavodoxin <=> 2-C-Methyl-D-erythritol 2,4-cyclodiphosphate + Reduced flavodoxin (R10859, EC 1.17.7.3). Catalysed by (E)-4-hydroxy-3-methylbut-2-enyl-diphosphate synthase: ispG.
Step 7: 1-Hydroxy-2-methyl-2-butenyl 4-diphosphate <=> Isopentenyl diphosphate. 1-Hydroxy-2-methyl-2-butenyl 4-diphosphate + 2 Reduced ferredoxin + 2 H+ <=> Isopentenyl diphosphate + 2 Oxidized ferredoxin + H2O (R05884, EC 1.17.7.4). Catalysed by 4-hydroxy-3-methylbut-2-en-1-yl diphosphate reductase: G8O30_07990.
Step 8: Isopentenyl diphosphate <=> Dimethylallyl diphosphate (R01123, EC 5.3.3.2). Catalysed by isopentenyl-diphosphate Delta-isomerase: G8O30_06925.

Lysine biosynthesis, DAP aminotransferase pathway, aspartate => lysine (module M00527, partly present):
Step 1: L-Aspartate <=> 4-Phospho-L-aspartate. Reaction R00480 (G8O30_09360), as in step 1 of module M00018.
Step 2: 4-Phospho-L-aspartate <=> L-Aspartate 4-semialdehyde. Reaction R02291 (asd), as in step 2 of module M00018.
Step 3: L-Aspartate 4-semialdehyde <=> (2S,4S)-4-Hydroxy-2,3,4,5-tetrahydrodipicolinate. L-Aspartate 4-semialdehyde + Pyruvate <=> (2S,4S)-4-Hydroxy-2,3,4,5-tetrahydrodipicolinate + H2O (R10147, EC 4.3.3.7). Catalysed by 4-hydroxy-tetrahydrodipicolinate synthase: dapA (G8O30_05160).
Step 4: (2S,4S)-4-Hydroxy-2,3,4,5-tetrahydrodipicolinate <=> 2,3,4,5-Tetrahydrodipicolinate. Reaction R04198 or R04199. No gene is listed for this step.
Step 5: 2,3,4,5-Tetrahydrodipicolinate <=> LL-2,6-Diaminoheptanedioate. Reaction R07613. No gene is listed for this step.
Step 6: LL-2,6-Diaminoheptanedioate <=> meso-2,6-Diaminoheptanedioate (R02735, EC 5.1.1.7). Catalysed by diaminopimelate epimerase: G8O30_06180.
Step 7: meso-2,6-Diaminoheptanedioate <=> L-Lysine. meso-2,6-Diaminoheptanedioate <=> L-Lysine + CO2 (R00451, EC 4.1.1.20). Catalysed by diaminopimelate decarboxylase: G8O30_00945, lysA (G8O30_07125).

Glyoxylate cycle (module M00012, partly present):
Step 1: Acetyl-CoA + Oxaloacetate <=> Citrate. Citrate + CoA <=> Acetyl-CoA + H2O + Oxaloacetate (R00351, EC 2.3.3.1, 2.3.3.5). Catalysed by citrate synthase: citZ (G8O30_09585).
Step 2: Citrate <=> cis-Aconitate. Citrate <=> cis-Aconitate + H2O (R01325, EC 4.2.1.3). Catalysed by aconitate hydratase: acnA (G8O30_05530).
Step 3: cis-Aconitate <=> Isocitrate. Isocitrate <=> cis-Aconitate + H2O (R01900, EC 4.2.1.3). Catalysed by aconitate hydratase: acnA.
Step 4: Isocitrate <=> Glyoxylate. Reaction R00479. No gene is listed for this step.
Step 5: Acetyl-CoA + Glyoxylate => (S)-Malate. Reaction R00472 or R00473 then R10612. No gene is listed for this step.
Step 6: (S)-Malate <=> Oxaloacetate. (S)-Malate + NAD+ <=> Oxaloacetate + NADH + H+ (R00342, EC 1.1.1.37). Catalysed by malate dehydrogenase: mdh (G8O30_09575).

Phenylalanine biosynthesis, chorismate => phenylpyruvate => phenylalanine (module M00024, partly present):
Step 1: Chorismate <=> Prephenate (R01715, EC 5.4.99.5). Catalysed by chorismate mutase: aroH (G8O30_06835); chorismate mutase: G8O30_08700; 3-deoxy-7-phosphoheptulonate synthase / chorismate mutase: aroF.
Step 2: Prephenate <=> Phenylpyruvate. Prephenate <=> Phenylpyruvate + H2O + CO2 (R01373, EC 4.2.1.51). Catalysed by prephenate dehydratase: pheA (G8O30_08695).
Step 3: Phenylpyruvate <=> L-Phenylalanine. L-Phenylalanine + 2-Oxoglutarate <=> Phenylpyruvate + L-Glutamate (R00694, EC 2.6.1.1, 2.6.1.9). Catalysed by aspartate aminotransferase: G8O30_06695; histidinol-phosphate aminotransferase: G8O30_06830.

Trehalose biosynthesis, D-glucose-1P => trehalose (module M00565, partly present):
Step 1: D-Glucose 1-phosphate <=> ADP-glucose. ATP + D-Glucose 1-phosphate <=> Diphosphate + ADP-glucose (R00948, EC 2.7.7.27). Catalysed by glucose-1-phosphate adenylyltransferase: G8O30_10255, G8O30_10260.
Step 2: ADP-glucose <=> Amylose. ADP-glucose + Amylose <=> ADP + Amylose (R02421, EC 2.4.1.21). Catalysed by starch synthase: glgA (G8O30_10250).
Step 3: Amylose <=> Starch (R02110, EC 2.4.1.18). Catalysed by 1,4-alpha-glucan branching enzyme: glgB (G8O30_10265).
Step 4: Starch <=> Maltodextrin. Reaction R11261. No gene is listed for this step.
Step 5: Maltodextrin <=> 1-alpha-D-[(1->4)-alpha-D-Glucosyl](n-1)-alpha-D-glucopyranoside. Reaction R01824. No gene is listed for this step.
Step 6: 1-alpha-D-[(1->4)-alpha-D-Glucosyl](n-1)-alpha-D-glucopyranoside <=> alpha,alpha-Trehalose. Reaction R11256. No gene is listed for this step.

Further reactions:
- trans,trans-Farnesyl diphosphate <=> Presqualene diphosphate. 2 trans,trans-Farnesyl diphosphate <=> Diphosphate + Presqualene diphosphate (R00702, EC 2.5.1.96). Catalysed by 4,4'-diapophytoene synthase: G8O30_03230.
- 3-Oxo-OPC8-CoA <=> OPC6-CoA. OPC6-CoA + Acetyl-CoA <=> CoA + 3-Oxo-OPC8-CoA (R07891, EC 2.3.1.16). Catalysed by acetyl-CoA acyltransferase: G8O30_10860.
- 3-Oxo-OPC6-CoA <=> OPC4-CoA. OPC4-CoA + Acetyl-CoA <=> CoA + 3-Oxo-OPC6-CoA (R07895, EC 2.3.1.16). Catalysed by acetyl-CoA acyltransferase: G8O30_10860.
- 3-Oxo-OPC4-CoA <=> (+)-7-Isojasmonic acid CoA. (+)-7-Isojasmonic acid CoA + Acetyl-CoA <=> CoA + 3-Oxo-OPC4-CoA (R07899, EC 2.3.1.16). Catalysed by acetyl-CoA acyltransferase: G8O30_10860.
- 15-cis-Phytoene <=> all-trans-Phytofluene. 15-cis-Phytoene + Acceptor <=> all-trans-Phytofluene + Reduced acceptor (R09692, EC 1.3.99.28, 1.3.99.29, 1.3.99.31). Catalysed by phytoene desaturase: crtI (G8O30_03220), crtI (G8O30_03225), crtI (G8O30_06265).
- all-trans-Phytofluene <=> all-trans-zeta-Carotene. all-trans-Phytofluene + Acceptor <=> all-trans-zeta-Carotene + Reduced acceptor (R04787, EC 1.3.99.28, 1.3.99.29, 1.3.99.31). Catalysed by phytoene desaturase: crtI.
- all-trans-zeta-Carotene <=> all-trans-Neurosporene. all-trans-zeta-Carotene + Reduced acceptor + Oxygen <=> all-trans-Neurosporene + 2 H2O + Acceptor (R04798, EC 1.3.99.26, 1.3.99.28, 1.3.99.31). Catalysed by phytoene desaturase: crtI.
- all-trans-Neurosporene <=> Lycopene. all-trans-Neurosporene + Reduced acceptor + Oxygen <=> Lycopene + Acceptor + 2 H2O (R04800, EC 1.3.99.26, 1.3.99.31). Catalysed by phytoene desaturase: crtI.
- Acetyl-CoA <=> Acetoacetyl-CoA. 2 Acetyl-CoA <=> CoA + Acetoacetyl-CoA (R00238, EC 2.3.1.16, 2.3.1.9). Catalysed by acetyl-CoA C-acetyltransferase: G8O30_12660; acetyl-CoA acyltransferase: G8O30_10860.
- (S)-3-Methyl-2-oxopentanoic acid <=> L-Isoleucine. L-Isoleucine + 2-Oxoglutarate <=> (S)-3-Methyl-2-oxopentanoic acid + L-Glutamate (R02199, EC 2.6.1.42). Catalysed by branched-chain amino acid aminotransferase: G8O30_12910.
- Hydrogen peroxide <=> Oxygen. 2 Hydrogen peroxide <=> Oxygen + 2 H2O (R00009, EC 1.11.1.6). Catalysed by catalase: G8O30_13050.
- Glyoxylate + L-Glutamate <=> 2-Oxoglutarate + Glycine. Glycine + 2-Oxoglutarate <=> Glyoxylate + L-Glutamate (R00372, EC 2.6.1.-). Catalysed by 2-aminoadipate transaminase: G8O30_13210.
- Glycine <=> L-Serine. 5,10-Methylenetetrahydrofolate + Glycine + H2O <=> Tetrahydrofolate + L-Serine (R00945, EC 2.1.2.1). Catalysed by glycine hydroxymethyltransferase: G8O30_12475.
- Hydroxypyruvate <=> D-Glycerate. D-Glycerate + NAD+ <=> Hydroxypyruvate + NADH + H+ (R01388, EC 1.1.1.26). Catalysed by glyoxylate reductase: G8O30_10675.
- Glycine <=> Ammonia. Glycine + Tetrahydrofolate + NAD+ <=> 5,10-Methylenetetrahydrofolate + Ammonia + CO2 + NADH + H+ (R01221, EC 1.4.1.27). Catalysed by glycine cleavage system P protein (glycine dehydrogenase) subunit 1: G8O30_07695; glycine cleavage system P protein (glycine dehydrogenase) subunit 2: G8O30_07690; dihydrolipoyl dehydrogenase: lpdA (G8O30_04080), lpdA (G8O30_07440); glycine cleavage system T protein (aminomethyltransferase): gcvT (G8O30_07700); glycine cleavage system H protein: gcvH (G8O30_10835).
- 2-Methoxy-6-all-trans-polyprenyl-1,4-benzoquinol <=> 5-Methoxy-2-methyl-3-(all-trans-polyprenyl)benzene-1,4-diol. S-Adenosyl-L-methionine + 2-Methoxy-6-all-trans-polyprenyl-1,4-benzoquinol <=> S-Adenosyl-L-homocysteine + 5-Methoxy-2-methyl-3-(all-trans-polyprenyl)benzene-1,4-diol (R09737, EC 2.1.1.201). Catalysed by demethylmenaquinone methyltransferase / 2-methoxy-6-polyprenyl-1,4-benzoquinol methylase: G8O30_06865.
- Anthraniloyl-CoA <=> 2-Methylquinolin-4-ol. Anthraniloyl-CoA + 2 Malonyl-CoA <=> 2-Methylquinolin-4-ol + 3 CO2 + 3 CoA (R12049, EC 2.3.1.-). Catalysed by acyl carrier protein: acpP (G8O30_04725).
- Indoleglycerol phosphate <=> Indole. Indoleglycerol phosphate <=> Indole + D-Glyceraldehyde 3-phosphate (R02340, EC 4.2.1.20). Catalysed by tryptophan synthase alpha chain: G8O30_06125; tryptophan synthase beta chain: trpB.
- L-Methionine <=> S-Adenosyl-L-methionine. Orthophosphate + Diphosphate + S-Adenosyl-L-methionine <=> ATP + L-Methionine + H2O (R00177, EC 2.5.1.6). Catalysed by S-adenosylmethionine synthetase: G8O30_10115.
- Ammonia <=> L-Glutamine. ATP + L-Glutamate + Ammonia <=> ADP + Orthophosphate + L-Glutamine (R00253, EC 6.3.1.2). Catalysed by glutamine synthetase: glnA (G8O30_05400).
- L-Glutamine <=> Carbamoyl phosphate. 2 ATP + L-Glutamine + HCO3- + H2O <=> 2 ADP + Orthophosphate + L-Glutamate + Carbamoyl phosphate (R00575, EC 6.3.5.5). Catalysed by carbamoyl-phosphate synthase large subunit: carB (G8O30_04555), G8O30_12160; carbamoyl-phosphate synthase small subunit: carA (G8O30_04550).
- Fe-coproporphyrin III <=> Heme. Fe-coproporphyrin III + 2 Hydrogen peroxide <=> Heme + 2 CO2 + 4 H2O (R11522, EC 1.3.98.5). Catalysed by hydrogen peroxide-dependent heme synthase: G8O30_12755.
- D-Ornithine + Citrate <=> N5-Citryl-D-ornithine. D-Ornithine + Citrate + ATP <=> N5-Citryl-D-ornithine + AMP + Diphosphate (R12353, EC 6.3.2.58). Catalysed by D-ornithine---citrate ligase: G8O30_00930, G8O30_00935.
- L-Arogenate <=> L-Phenylalanine. L-Arogenate <=> L-Phenylalanine + H2O + CO2 (R00691, EC 4.2.1.51). Catalysed by prephenate dehydratase: pheA.
- Presqualene diphosphate <=> 4,4'-Diapophytoene. Presqualene diphosphate <=> 4,4'-Diapophytoene + Diphosphate (R09793, EC 2.5.1.96). Catalysed by 4,4'-diapophytoene synthase: G8O30_03230.
- 4,4'-Diaponeurosporenic acid <=> Glucosyl-4,4'-diaponeurosporenoate (R07655, EC 2.4.1.-). Catalysed by 4,4'-diaponeurosporenoate glycosyltransferase: G8O30_05940.
- trans,trans-Farnesyl diphosphate <=> di-trans,poly-cis-Undecaprenyl diphosphate. trans,trans-Farnesyl diphosphate + 8 Isopentenyl diphosphate <=> di-trans,poly-cis-Undecaprenyl diphosphate + 8 Diphosphate (R06447, EC 2.5.1.31). Catalysed by undecaprenyl diphosphate synthase: G8O30_05045.
- trans,trans-Farnesyl diphosphate <=> all-trans-Heptaprenyl diphosphate. trans,trans-Farnesyl diphosphate + 4 Isopentenyl diphosphate <=> all-trans-Heptaprenyl diphosphate + 4 Diphosphate (R09247, EC 2.5.1.30). Catalysed by heptaprenyl diphosphate synthase component 1: G8O30_06870; heptaprenyl diphosphate synthase component 2: hepT (G8O30_06860).
- Acyl-carrier protein + Malonyl-CoA <=> Malonyl-[acyl-carrier protein]. Malonyl-CoA + Acyl-carrier protein <=> CoA + Malonyl-[acyl-carrier protein] (R01626, EC 2.3.1.39). Catalysed by [acyl-carrier-protein] S-malonyltransferase: fabD (G8O30_04715).
- Acetyl-CoA <=> Malonyl-CoA. ATP + Acetyl-CoA + HCO3- <=> ADP + Orthophosphate + Malonyl-CoA (R00742, EC 6.4.1.2). Catalysed by acetyl-CoA carboxylase, biotin carboxylase subunit: G8O30_04355, accC (G8O30_07550); acetyl-CoA carboxylase carboxyl transferase subunit alpha: accA (G8O30_09610); acetyl-CoA carboxylase carboxyl transferase subunit beta: G8O30_09615; acetyl-CoA carboxylase biotin carboxyl carrier protein: accB (G8O30_07555).
- Acetate <=> Acetyl-CoA. ATP + Acetate + CoA <=> AMP + Diphosphate + Acetyl-CoA (R00235, EC 6.2.1.1). Catalysed by acetyl-CoA synthetase: G8O30_09760, acsA (G8O30_09840), G8O30_11250.
- Propanoyl-CoA + Acetyl-CoA <=> 2-Methylacetoacetyl-CoA. Propanoyl-CoA + Acetyl-CoA <=> CoA + 2-Methylacetoacetyl-CoA (R00927, EC 2.3.1.16). Catalysed by acetyl-CoA acyltransferase: G8O30_10860.
- cis-beta-D-Glucosyl-2-hydroxycinnamate <=> cis-2-Hydroxycinnamate. cis-beta-D-Glucosyl-2-hydroxycinnamate + H2O <=> cis-2-Hydroxycinnamate + D-Glucose (R04998, EC 3.2.1.21). Catalysed by beta-glucosidase: G8O30_01150.
- Malonyl-CoA <=> Dodecanoyl-[acyl-carrier protein]. Malonyl-CoA + Acetyl-CoA <=> Dodecanoyl-[acyl-carrier protein] (R11671). Catalysed by 3-oxoacyl-[acyl-carrier protein] reductase: fabG (G8O30_04720), G8O30_05220, G8O30_06295, G8O30_11925; enoyl-[acyl-carrier protein] reductase I: fabI (G8O30_03525); [acyl-carrier-protein] S-malonyltransferase: fabD.
